Pathway: Carbon metabolism - Fulvivirga ulvae
KEGG pathway fua01200
Organism: Fulvivirga ulvae (Prokaryotes > Bacteria > Bacteroidota > Fulvivirga)
Derived from the reference map by orthology, which does not show that the pathway is active here.
Class: Pathway map

Glycolysis (Embden-Meyerhof pathway), glucose => pyruvate (module M00001, complete in this genome):
(1) alpha-D-Glucose => alpha-D-Glucose 6-phosphate. ATP + alpha-D-Glucose <=> ADP + alpha-D-Glucose 6-phosphate (R01786, EC 2.7.1.2). Catalysed by glucokinase: LVD17_02490, LVD17_13020, LVD17_25180. Alternatively: Polyphosphate + alpha-D-Glucose <=> Polyphosphate + alpha-D-Glucose 6-phosphate (R02189, EC 2.7.1.63). Catalysed by polyphosphate glucokinase: LVD17_15540.
(2) alpha-D-Glucose 6-phosphate <=> D-Fructose 6-phosphate (R13199, EC 5.3.1.9). Catalysed by glucose-6-phosphate isomerase: pgi (LVD17_24735).
(3) D-Fructose 6-phosphate => D-Fructose 1,6-bisphosphate. ATP + D-Fructose 6-phosphate <=> ADP + D-Fructose 1,6-bisphosphate (R00756, EC 2.7.1.11). Catalysed by 6-phosphofructokinase 1: pfkA (LVD17_25170); ATP-dependent phosphofructokinase / diphosphate-dependent phosphofructokinase: LVD17_09110.
(4) D-Fructose 1,6-bisphosphate <=> Glycerone phosphate + D-Glyceraldehyde 3-phosphate (R01068, EC 4.1.2.13). Catalysed by fructose-bisphosphate aldolase, class II: fbaA (LVD17_11255), LVD17_17340; fructose-bisphosphate aldolase, class I: LVD17_04430.
(5) Glycerone phosphate <=> D-Glyceraldehyde 3-phosphate. D-Glyceraldehyde 3-phosphate <=> Glycerone phosphate (R01015, EC 5.3.1.1). Catalysed by triosephosphate isomerase (TIM): tpiA (LVD17_09975).
(6) D-Glyceraldehyde 3-phosphate <=> 3-Phospho-D-glyceroyl phosphate. D-Glyceraldehyde 3-phosphate + Orthophosphate + NAD+ <=> 3-Phospho-D-glyceroyl phosphate + NADH + H+ (R01061, EC 1.2.1.12). Catalysed by glyceraldehyde 3-phosphate dehydrogenase (phosphorylating): gap (LVD17_27290).
(7) 3-Phospho-D-glyceroyl phosphate <=> 3-Phospho-D-glycerate. ATP + 3-Phospho-D-glycerate <=> ADP + 3-Phospho-D-glyceroyl phosphate (R01512, EC 2.7.2.3). Catalysed by phosphoglycerate kinase: LVD17_17885.
(8) 3-Phospho-D-glycerate <=> 2-Phospho-D-glycerate. 2-Phospho-D-glycerate <=> 3-Phospho-D-glycerate (R01518, EC 5.4.2.12). Catalysed by 2,3-bisphosphoglycerate-independent phosphoglycerate mutase: gpmI (LVD17_08645).
(9) 2-Phospho-D-glycerate <=> Phosphoenolpyruvate. 2-Phospho-D-glycerate <=> Phosphoenolpyruvate + H2O (R00658, EC 4.2.1.11). Catalysed by enolase 1/2/3: eno (LVD17_13550).
(10) Phosphoenolpyruvate => Pyruvate. ATP + Pyruvate <=> ADP + Phosphoenolpyruvate (R00200, EC 2.7.1.40). Catalysed by pyruvate kinase: pyk (LVD17_16880).

Citrate cycle (TCA cycle, Krebs cycle) (module M00009, complete in this genome):
(1) Acetyl-CoA + Oxaloacetate <=> Citrate. Citrate + CoA <=> Acetyl-CoA + H2O + Oxaloacetate (R00351, EC 2.3.3.1). Catalysed by citrate synthase: LVD17_20005.
(2) Citrate => Isocitrate. Citrate <=> cis-Aconitate + H2O (R01325, EC 4.2.1.3). Catalysed by aconitate hydratase: LVD17_20365, LVD17_26060. Then: Isocitrate <=> cis-Aconitate + H2O (R01900, EC 4.2.1.3). Catalysed by aconitate hydratase: LVD17_20365, LVD17_26060. Alternatively: Citrate <=> Isocitrate (R01324, EC 4.2.1.3). Catalysed by aconitate hydratase: LVD17_20365, LVD17_26060.
(3) Isocitrate => 2-Oxoglutarate. Isocitrate + NADP+ <=> Oxalosuccinate + NADPH + H+ (R01899, EC 1.1.1.42). Catalysed by isocitrate dehydrogenase: LVD17_05940. Then: Oxalosuccinate <=> 2-Oxoglutarate + CO2 (R00268, EC 1.1.1.42). Catalysed by isocitrate dehydrogenase: LVD17_05940. Alternatively: Isocitrate + NADP+ <=> 2-Oxoglutarate + CO2 + NADPH + H+ (R00267, EC 1.1.1.42). Catalysed by isocitrate dehydrogenase: LVD17_05940.
(4) 2-Oxoglutarate + Enzyme N6-(lipoyl)lysine => [Dihydrolipoyllysine-residue succinyltransferase] S-succinyldihydrolipoyllysine. 2-Oxoglutarate + Thiamin diphosphate <=> 3-Carboxy-1-hydroxypropyl-ThPP + CO2 (R00621, EC 1.2.4.2). Catalysed by 2-oxoglutarate dehydrogenase E1 component: LVD17_11230. Then: 3-Carboxy-1-hydroxypropyl-ThPP + Enzyme N6-(lipoyl)lysine <=> [Dihydrolipoyllysine-residue succinyltransferase] S-succinyldihydrolipoyllysine + Thiamin diphosphate (R03316, EC 1.2.4.2). Catalysed by 2-oxoglutarate dehydrogenase E1 component: LVD17_11230. Alternatively: 2-Oxoglutarate + Enzyme N6-(lipoyl)lysine <=> [Dihydrolipoyllysine-residue succinyltransferase] S-succinyldihydrolipoyllysine + CO2 (R01700, EC 1.2.4.2). Catalysed by 2-oxoglutarate dehydrogenase E1 component: LVD17_11230.
(5) [Dihydrolipoyllysine-residue succinyltransferase] S-succinyldihydrolipoyllysine => Succinyl-CoA + Enzyme N6-(dihydrolipoyl)lysine. Succinyl-CoA + Enzyme N6-(dihydrolipoyl)lysine <=> CoA + [Dihydrolipoyllysine-residue succinyltransferase] S-succinyldihydrolipoyllysine (R02570, EC 2.3.1.61). Catalysed by 2-oxoglutarate dehydrogenase E2 component (dihydrolipoamide succinyltransferase): odhB (LVD17_11225), LVD17_16025.
(6) Enzyme N6-(dihydrolipoyl)lysine => Enzyme N6-(lipoyl)lysine. Enzyme N6-(dihydrolipoyl)lysine + NAD+ <=> Enzyme N6-(lipoyl)lysine + NADH + H+ (R07618, EC 1.8.1.4). Catalysed by dihydrolipoyl dehydrogenase: lpdA (LVD17_11220), lpdA (LVD17_11325), LVD17_18765, lpdA (LVD17_22965).
* Alternative to steps 4-5: 2-Oxoglutarate <=> Succinyl-CoA. 2 Reduced ferredoxin + Succinyl-CoA + CO2 + 2 H+ <=> 2 Oxidized ferredoxin + 2-Oxoglutarate + CoA (R01197, EC 1.2.7.11, 1.2.7.3). Catalysed by 2-oxoglutarate/2-oxoacid ferredoxin oxidoreductase subunit alpha: LVD17_15785; 2-oxoglutarate/2-oxoacid ferredoxin oxidoreductase subunit beta: LVD17_15780.
(7) Succinyl-CoA <=> Succinate. ATP + Succinate + CoA <=> ADP + Orthophosphate + Succinyl-CoA (R00405, EC 6.2.1.5). Catalysed by succinyl-CoA synthetase alpha subunit: sucD (LVD17_14180); succinyl-CoA synthetase beta subunit: sucC (LVD17_25420).
(8) Succinate <=> Fumarate. Quinone + Succinate <=> Hydroquinone + Fumarate (R02164, EC 1.3.5.1). Catalysed by succinate dehydrogenase flavoprotein subunit: LVD17_16525; succinate dehydrogenase iron-sulfur subunit: LVD17_16520; succinate dehydrogenase cytochrome b subunit: LVD17_16530.
(9) Fumarate <=> (S)-Malate. (S)-Malate <=> Fumarate + H2O (R01082, EC 4.2.1.2). Catalysed by fumarate hydratase, class II: fumC (LVD17_09005).
(10) (S)-Malate <=> Oxaloacetate. (S)-Malate + NAD+ <=> Oxaloacetate + NADH + H+ (R00342, EC 1.1.1.37). Catalysed by malate dehydrogenase: mdh (LVD17_13980).

Pentose phosphate pathway, non-oxidative phase, fructose-6P => ribose-5P (module M00007, complete in this genome):
(1) D-Fructose 6-phosphate + D-Glyceraldehyde 3-phosphate <=> D-Erythrose 4-phosphate + D-Xylulose 5-phosphate (R01067, EC 2.2.1.1). Catalysed by transketolase: LVD17_25135, LVD17_25155.
(2) D-Erythrose 4-phosphate + D-Fructose 6-phosphate <=> Sedoheptulose 7-phosphate + D-Glyceraldehyde 3-phosphate. Sedoheptulose 7-phosphate + D-Glyceraldehyde 3-phosphate <=> D-Erythrose 4-phosphate + D-Fructose 6-phosphate (R08575, EC 2.2.1.2). Catalysed by transaldolase: fsa (LVD17_18670).
(3) Sedoheptulose 7-phosphate + D-Glyceraldehyde 3-phosphate <=> D-Ribose 5-phosphate + D-Xylulose 5-phosphate (R01641, EC 2.2.1.1). Catalysed by transketolase: LVD17_25135, LVD17_25155.
(4) D-Xylulose 5-phosphate <=> D-Ribulose 5-phosphate. D-Ribulose 5-phosphate <=> D-Xylulose 5-phosphate (R01529, EC 5.1.3.1). Catalysed by ribulose-phosphate 3-epimerase: rpe (LVD17_22825).
(5) D-Ribulose 5-phosphate <=> D-Ribose 5-phosphate. D-Ribose 5-phosphate <=> D-Ribulose 5-phosphate (R01056, EC 5.3.1.6). Catalysed by ribose 5-phosphate isomerase B: rpiB (LVD17_11420).

Glyoxylate cycle (module M00012, complete in this genome):
(1) Acetyl-CoA + Oxaloacetate <=> Citrate. Reaction R00351 (LVD17_20005), as in step 1 of module M00009.
(2) Citrate => cis-Aconitate. Reaction R01325 (LVD17_20365, LVD17_26060), as in step 2 of module M00009.
(3) cis-Aconitate => Isocitrate. Reaction R01900 (LVD17_20365, LVD17_26060), as in step 2 of module M00009.
(4) Isocitrate => Glyoxylate. Isocitrate <=> Succinate + Glyoxylate (R00479, EC 4.1.3.1). Catalysed by isocitrate/methylisocitrate lyase: aceA (LVD17_11030).
(5) Acetyl-CoA + Glyoxylate <=> (S)-Malate. (S)-Malate + CoA <=> Acetyl-CoA + H2O + Glyoxylate (R00472, EC 2.3.3.9). Catalysed by malate synthase: aceB (LVD17_11035).
(6) (S)-Malate <=> Oxaloacetate. Reaction R00342 (mdh), as in step 10 of module M00009.

Glycine cleavage system (module M00621, complete in this genome):
(1) Glycine + Lipoylprotein <=> [Protein]-S8-aminomethyldihydrolipoyllysine + CO2 (R03425, EC 1.4.4.2). Catalysed by glycine cleavage system P protein (glycine dehydrogenase): gcvP (LVD17_06630).
(2) [Protein]-S8-aminomethyldihydrolipoyllysine + Tetrahydrofolate <=> Dihydrolipoylprotein + 5,10-Methylenetetrahydrofolate + Ammonia (R04125, EC 2.1.2.10). Catalysed by glycine cleavage system T protein (aminomethyltransferase): gcvT (LVD17_13750).
(3) Dihydrolipoylprotein => Lipoylprotein. Dihydrolipoylprotein + NAD+ <=> Lipoylprotein + NADH + H+ (R03815, EC 1.8.1.4). Catalysed by dihydrolipoyl dehydrogenase: lpdA, LVD17_18765.
(4) From the substrate of step 2: Glycine + Tetrahydrofolate => Ammonia + 5,10-Methylenetetrahydrofolate. Glycine + Tetrahydrofolate + NAD+ <=> 5,10-Methylenetetrahydrofolate + Ammonia + CO2 + NADH + H+ (R01221, EC 1.4.1.27). Catalysed by glycine cleavage system P protein (glycine dehydrogenase): gcvP; dihydrolipoyl dehydrogenase: lpdA, LVD17_18765; glycine cleavage system T protein (aminomethyltransferase): gcvT; glycine cleavage system H protein: gcvH (LVD17_05760).

Reductive pentose phosphate cycle (Calvin cycle) (module M00165, partly present):
(1) CO2 + D-Ribulose 1,5-bisphosphate => 3-Phospho-D-glycerate. Reaction R00024. No gene is listed for this step.
(2) 3-Phospho-D-glycerate <=> 3-Phospho-D-glyceroyl phosphate. Reaction R01512 (LVD17_17885), as in step 7 of module M00001.
(3) 3-Phospho-D-glyceroyl phosphate <=> D-Glyceraldehyde 3-phosphate. Reaction R01061 (gap), as in step 6 of module M00001.
(4) D-Glyceraldehyde 3-phosphate <=> Glycerone phosphate. Reaction R01015 (tpiA), as in step 5 of module M00001.
(5) D-Glyceraldehyde 3-phosphate + Glycerone phosphate <=> D-Fructose 1,6-bisphosphate. Reaction R01068 (fbaA, LVD17_17340, LVD17_04430), as in step 4 of module M00001.
(6) D-Fructose 1,6-bisphosphate => D-Fructose 6-phosphate. D-Fructose 1,6-bisphosphate + H2O <=> D-Fructose 6-phosphate + Orthophosphate (R00762, EC 3.1.3.11). Catalysed by fructose-1,6-bisphosphatase I: fbp (LVD17_03965).
(7) D-Fructose 6-phosphate + D-Glyceraldehyde 3-phosphate <=> D-Erythrose 4-phosphate + D-Xylulose 5-phosphate. Reaction R01067 (LVD17_25135, LVD17_25155), as in step 1 of module M00007.
(8) D-Erythrose 4-phosphate + Glycerone phosphate => Sedoheptulose 1,7-bisphosphate. Sedoheptulose 1,7-bisphosphate <=> Glycerone phosphate + D-Erythrose 4-phosphate (R01829, EC 4.1.2.13). Catalysed by fructose-bisphosphate aldolase, class II: fbaA, LVD17_17340; fructose-bisphosphate aldolase, class I: LVD17_04430.
(9) From the product of step 7: D-Erythrose 4-phosphate + D-Fructose 6-phosphate <=> Sedoheptulose 7-phosphate + D-Glyceraldehyde 3-phosphate. Reaction R08575 (fsa), as in step 2 of module M00007.
(10) From the product of step 8: Sedoheptulose 1,7-bisphosphate => Sedoheptulose 7-phosphate. Reaction R01845. No gene is listed for this step.
(11) Sedoheptulose 7-phosphate + D-Glyceraldehyde 3-phosphate <=> D-Ribose 5-phosphate + D-Xylulose 5-phosphate. Reaction R01641 (LVD17_25135, LVD17_25155), as in step 3 of module M00007.
(12) D-Ribose 5-phosphate <=> D-Ribulose 5-phosphate. Reaction R01056 (rpiB), as in step 5 of module M00007.
(13) From the product of step 11: D-Xylulose 5-phosphate <=> D-Ribulose 5-phosphate. Reaction R01529 (rpe), as in step 4 of module M00007.
(14) D-Ribulose 5-phosphate => D-Ribulose 1,5-bisphosphate. Reaction R01523. No gene is listed for this step.

Reductive citrate cycle (Arnon-Buchanan cycle) (module M00173, partly present):
(1) Acetyl-CoA <=> Pyruvate. 2 Reduced ferredoxin + Acetyl-CoA + CO2 + 2 H+ <=> 2 Oxidized ferredoxin + Pyruvate + CoA (R01196, EC 1.2.7.11). Catalysed by 2-oxoglutarate/2-oxoacid ferredoxin oxidoreductase subunit alpha: LVD17_15785; 2-oxoglutarate/2-oxoacid ferredoxin oxidoreductase subunit beta: LVD17_15780.
(2) Pyruvate => Phosphoenolpyruvate. Reaction R00199 or R00206. No gene is listed for this step.
(3) Phosphoenolpyruvate => Oxaloacetate. Reaction R00345. No gene is listed for this step.
* Alternative to steps 2-3: Pyruvate => Oxaloacetate. ATP + Pyruvate + HCO3- <=> ADP + Orthophosphate + Oxaloacetate (R00344, EC 6.4.1.1). Catalysed by pyruvate carboxylase: LVD17_01185.
(4) Oxaloacetate <=> (S)-Malate. Reaction R00342 (mdh), as in step 10 of module M00009.
(5) (S)-Malate <=> Fumarate. Reaction R01082 (fumC), as in step 9 of module M00009.
(6) Fumarate <=> Succinate. Reaction R02164 (LVD17_16525, LVD17_16520, LVD17_16530), as in step 8 of module M00009.
(7) Succinate <=> Succinyl-CoA. Reaction R00405 (sucD, sucC), as in step 7 of module M00009.
(8) Succinyl-CoA <=> 2-Oxoglutarate. Reaction R01197 (LVD17_15785, LVD17_15780), as in the alternative to steps 4-5 of module M00009.
(9) 2-Oxoglutarate <=> Isocitrate. Reaction R00267 (LVD17_05940), as in step 3 of module M00009.
(10) Isocitrate => cis-Aconitate. Reaction R01900 (LVD17_20365, LVD17_26060), as in step 2 of module M00009.
(11) cis-Aconitate => Citrate. Reaction R01325 (LVD17_20365, LVD17_26060), as in step 2 of module M00009.
(12) Citrate => (3S)-Citryl-CoA. Reaction R01322. No gene is listed for this step.
(13) (3S)-Citryl-CoA => Oxaloacetate + Acetyl-CoA. Reaction R00354. No gene is listed for this step.

Semi-phosphorylative Entner-Doudoroff pathway, gluconate => glycerate-3P (module M00308, partly present):
(1) D-Gluconic acid => 2-Dehydro-3-deoxy-D-gluconate. Reaction R01538. No gene is listed for this step.
(2) 2-Dehydro-3-deoxy-D-gluconate => 2-Dehydro-3-deoxy-6-phospho-D-gluconate. ATP + 2-Dehydro-3-deoxy-D-gluconate <=> ADP + 2-Dehydro-3-deoxy-6-phospho-D-gluconate (R01541, EC 2.7.1.45). Catalysed by 2-dehydro-3-deoxygluconokinase: LVD17_25335, LVD17_26390.
(3) 2-Dehydro-3-deoxy-6-phospho-D-gluconate <=> D-Glyceraldehyde 3-phosphate + Pyruvate (R05605, EC 4.1.2.14). Catalysed by 2-dehydro-3-deoxyphosphogluconate aldolase / (4S)-4-hydroxy-2-oxoglutarate aldolase: LVD17_25330, LVD17_26385.
(4) D-Glyceraldehyde 3-phosphate <=> 3-Phospho-D-glyceroyl phosphate. Reaction R01061 (gap), as in step 6 of module M00001.
(5) 3-Phospho-D-glyceroyl phosphate <=> 3-Phospho-D-glycerate. Reaction R01512 (LVD17_17885), as in step 7 of module M00001.

Propanoyl-CoA metabolism, propanoyl-CoA => succinyl-CoA (module M00741, partly present):
(1) Propanoyl-CoA => (S)-Methylmalonyl-CoA. ATP + Propanoyl-CoA + HCO3- <=> ADP + Orthophosphate + (S)-Methylmalonyl-CoA (R01859, EC 6.4.1.3). Catalysed by propionyl-CoA carboxylase beta subunit: LVD17_13575.
(2) (S)-Methylmalonyl-CoA => (R)-Methylmalonyl-CoA. (R)-Methylmalonyl-CoA <=> (S)-Methylmalonyl-CoA (R02765, EC 5.1.99.1). Catalysed by methylmalonyl-CoA/ethylmalonyl-CoA epimerase: mce (LVD17_15920).
(3) (R)-Methylmalonyl-CoA <=> Succinyl-CoA (R00833, EC 5.4.99.2). Catalysed by methylmalonyl-CoA mutase: scpA (LVD17_14130), LVD17_14135.

Serine biosynthesis, glycerate-3P => serine (module M00020, partly present):
(1) 3-Phospho-D-glycerate => 3-Phosphonooxypyruvate. 3-Phospho-D-glycerate + NAD+ <=> 3-Phosphonooxypyruvate + NADH + H+ (R01513, EC 1.1.1.95). Catalysed by D-3-phosphoglycerate dehydrogenase / 2-oxoglutarate reductase: LVD17_01480, serA (LVD17_24765), LVD17_25510.
(2) 3-Phosphonooxypyruvate => O-Phospho-L-serine. O-Phospho-L-serine + 2-Oxoglutarate <=> 3-Phosphonooxypyruvate + L-Glutamate (R04173, EC 2.6.1.52). Catalysed by phosphoserine aminotransferase: LVD17_21800.
(3) O-Phospho-L-serine => L-Serine. Reaction R00582. No gene is listed for this step.

Further reactions:
* Acetyl-CoA => Malonyl-CoA. ATP + Acetyl-CoA + HCO3- <=> ADP + Orthophosphate + Malonyl-CoA (R00742, EC 6.4.1.2). Catalysed by acetyl-CoA carboxylase, biotin carboxylase subunit: accC (LVD17_01535), accC (LVD17_21740); acetyl-CoA carboxylase carboxyl transferase subunit alpha: LVD17_22085; acetyl-CoA carboxylase carboxyl transferase subunit beta: accD (LVD17_11260); acetyl-CoA carboxylase biotin carboxyl carrier protein: accB (LVD17_01530).
* Crotonoyl-CoA <=> (S)-3-Hydroxybutanoyl-CoA. (S)-3-Hydroxybutanoyl-CoA <=> Crotonoyl-CoA + H2O (R03026, EC 4.2.1.150). Catalysed by short-chain-enoyl-CoA hydratase: LVD17_05695.
* (S)-3-Hydroxybutanoyl-CoA <=> Acetoacetyl-CoA. (S)-3-Hydroxybutanoyl-CoA + NAD+ <=> Acetoacetyl-CoA + NADH + H+ (R01975, EC 1.1.1.35). Catalysed by 3-hydroxyacyl-CoA dehydrogenase: LVD17_08750.
* Acetoacetyl-CoA <=> Acetyl-CoA. 2 Acetyl-CoA <=> CoA + Acetoacetyl-CoA (R00238, EC 2.3.1.9). Catalysed by acetyl-CoA C-acetyltransferase: LVD17_12895, LVD17_22865, LVD17_25860.
* (2S)-Ethylmalonyl-CoA <=> (2R)-Ethylmalonyl-CoA (R09979, EC 5.1.99.1). Catalysed by methylmalonyl-CoA/ethylmalonyl-CoA epimerase: mce.
* Glycine => L-Serine. 5,10-Methylenetetrahydrofolate + Glycine + H2O <=> Tetrahydrofolate + L-Serine (R00945, EC 2.1.2.1). Catalysed by glycine hydroxymethyltransferase: LVD17_11430.
* Acetate => Acetyl-CoA. ATP + Acetate + CoA <=> AMP + Diphosphate + Acetyl-CoA (R00235, EC 6.2.1.1). Catalysed by acetyl-CoA synthetase: acs (LVD17_12815).
* Formate + Tetrahydrofolate => 10-Formyltetrahydrofolate. Tetrahydrofolate + Formate + ATP <=> ADP + Orthophosphate + 10-Formyltetrahydrofolate (R00943, EC 6.3.4.3). Catalysed by formate--tetrahydrofolate ligase: LVD17_00835.
* 10-Formyltetrahydrofolate => 5,10-Methenyltetrahydrofolate. 5,10-Methenyltetrahydrofolate + H2O <=> 10-Formyltetrahydrofolate + H+ (R01655, EC 3.5.4.9). Catalysed by methylenetetrahydrofolate dehydrogenase (NADP+) / methenyltetrahydrofolate cyclohydrolase: LVD17_15970.
* 5,10-Methenyltetrahydrofolate => 5,10-Methylenetetrahydrofolate. 5,10-Methylenetetrahydrofolate + NADP+ <=> 5,10-Methenyltetrahydrofolate + NADPH (R01220, EC 1.5.1.5). Catalysed by methylenetetrahydrofolate dehydrogenase (NADP+) / methenyltetrahydrofolate cyclohydrolase: LVD17_15970.
* 5,10-Methylenetetrahydrofolate => 5-Methyltetrahydrofolate. 5-Methyltetrahydrofolate + NAD+ <=> 5,10-Methylenetetrahydrofolate + NADH + H+ (R07168, EC 1.5.1.54). Catalysed by methylenetetrahydrofolate reductase (NADH): metF (LVD17_21220).
* Propanoyl-CoA => Propenoyl-CoA. Electron-transferring flavoprotein + Propanoyl-CoA <=> Reduced electron-transferring flavoprotein + Propenoyl-CoA (R04432, EC 1.3.8.1). Catalysed by butyryl-CoA dehydrogenase: LVD17_07870.
* Oxaloacetate => Phosphoenolpyruvate. ATP + Oxaloacetate <=> ADP + Phosphoenolpyruvate + CO2 (R00341, EC 4.1.1.49). Catalysed by phosphoenolpyruvate carboxykinase (ATP): pckA (LVD17_25045).
* (S)-Malate <=> Pyruvate + CO2. (S)-Malate + NADP+ <=> Pyruvate + CO2 + NADPH + H+ (R00216, EC 1.1.1.40). Catalysed by malate dehydrogenase (oxaloacetate-decarboxylating)(NADP+): LVD17_05745.
* L-Serine => O-Acetyl-L-serine. L-Serine + Acetyl-CoA <=> O-Acetyl-L-serine + CoA (R00586, EC 2.3.1.30). Catalysed by serine O-acetyltransferase: LVD17_17440.
* D-Ribose 5-phosphate <=> 5-Phospho-alpha-D-ribose 1-diphosphate. ATP + D-Ribose 5-phosphate <=> AMP + 5-Phospho-alpha-D-ribose 1-diphosphate (R01049, EC 2.7.6.1). Catalysed by ribose-phosphate pyrophosphokinase: LVD17_16720, prs (LVD17_20280).
* 2-Oxoglutarate <=> L-Glutamate. L-Glutamate + NADP+ + H2O <=> 2-Oxoglutarate + Ammonia + NADPH + H+ (R00248, EC 1.4.1.3). Catalysed by glutamate dehydrogenase (NAD(P)+): LVD17_10910, LVD17_14500.
* Pyruvate => Acetyl-CoA. Pyruvate + CoA + NAD+ <=> Acetyl-CoA + CO2 + NADH + H+ (R00209, EC 1.2.1.104). Catalysed by pyruvate dehydrogenase E1 component subunit alpha: pdhA (LVD17_05925); pyruvate dehydrogenase E1 component subunit beta: LVD17_16145; dihydrolipoyl dehydrogenase: lpdA, LVD17_18765; pyruvate dehydrogenase E2 component (dihydrolipoyllysine-residue acetyltransferase): LVD17_27365.
* Butanoyl-CoA => Crotonoyl-CoA. Butanoyl-CoA + FAD <=> FADH2 + Crotonoyl-CoA (R01175, EC 1.3.8.1). Catalysed by butyryl-CoA dehydrogenase: LVD17_07870.
* (S)-3-Hydroxybutanoyl-CoA <=> Acetoacetyl-CoA. (S)-3-Hydroxybutanoyl-CoA + NADP+ <=> Acetoacetyl-CoA + NADPH + H+ (R01976, EC 1.1.1.157). Catalysed by 3-hydroxybutyryl-CoA dehydrogenase: LVD17_10755, LVD17_11665, LVD17_20850, LVD17_26665.
* 2-Oxoglutarate => Succinyl-CoA. 2-Oxoglutarate + CoA + NAD+ <=> Succinyl-CoA + CO2 + NADH + H+ (R08549, EC 1.2.1.105). Catalysed by 2-oxoglutarate dehydrogenase E1 component: LVD17_11230; dihydrolipoyl dehydrogenase: lpdA, LVD17_18765; 2-oxoglutarate dehydrogenase E2 component (dihydrolipoamide succinyltransferase): odhB, LVD17_16025.
* alpha-D-Glucose 6-phosphate <=> beta-D-Fructose 6-phosphate (R02740, EC 5.3.1.9). Catalysed by glucose-6-phosphate isomerase: pgi.
* L-Serine => Ammonia + Pyruvate. L-Serine <=> Pyruvate + Ammonia (R00220, EC 4.3.1.17, 4.3.1.19). Catalysed by L-serine dehydratase: sdaAA (LVD17_06270), sdaAB (LVD17_21635); threonine dehydratase: LVD17_07690.

Modules complete in this genome:
* Citrate cycle, first carbon oxidation, oxaloacetate => 2-oxoglutarate (M00010)
* Citrate cycle, second carbon oxidation, 2-oxoglutarate => oxaloacetate (M00011)
* Glyoxylate cycle (M00012)
* Glycolysis, core module involving three-carbon compounds (M00002)
* PRPP biosynthesis, ribose-5P => PRPP (M00005)
* Glycolysis (Embden-Meyerhof pathway), glucose => pyruvate (M00001)
* Pentose phosphate pathway, non-oxidative phase, fructose-6P => ribose-5P (M00007)
* Citrate cycle (TCA cycle, Krebs cycle) (M00009)
* Glycine cleavage system (M00621)
* Pyruvate oxidation, pyruvate => acetyl-CoA (M00307)
